Glycerophospholipid metabolism in Streptococcus iniae 9117
Subsystem of 386894.6 (emmamglass/ProbioticsAndWomensHealth), a genome-scale metabolic model of Streptococcus iniae 9117. It holds 9 reactions and 8 genes.
The model file names no subsystems; reactions are grouped by the subsystem or pathway that their identifiers have in BiGG, VMH, KEGG or MetaCyc, so a group may be only a fragment of its pathway.
Identifiers like sik:K710_1002 are KEGG genes, often of other species, which seem to stand in for this genome's matching genes.

1. cardiolipin synthase, EC 2.7.8.-
   2 Phosphatidylglycerol <-> Cardiolipin + Glycerol  (cytosol)
   Genes: sik:K710_1002

2. CTP:phosphatidate cytidyltransferase, EC 2.7.7.41
   CTP + 1,2-diacyl-sn-glycerol 3-phosphate <-> CDP-diacylglycerol + PPi  (cytosol)
   Genes: sik:K710_0301

3. CDPdiacylglycerol:sn-glycerol-3-phosphate 3-phosphatidyltransferase, EC 2.7.8.5
   Glycerol-3-phosphate + CDP-diacylglycerol <-> Phosphatidylglycerophosphate + CMP + H+  (cytosol)
   Genes: sik:K710_2196

4. Phsophatidyl-L-serine carboxy-lyase, EC 4.1.1.65
   ps_BS + H+ <-> Phosphatidylethanolamine + CO2  (cytosol)
   Genes: lbj:LBJ_1632

5. Glycerophosphodiester phosphodiesterase (Glycerophosphoethanolamine), EC 3.1.4.2, 3.1.4.46
   Glycerophosphoethanolamine + H2O -> Aminoethanol + H+ + Glycerol-3-phosphate  (cytosol)
   Genes: sik:K710_1333 or sik:K710_0696

6. 1.1.1.8-RXN, EC 1.1.1.94
   NAD + Glycerol-3-phosphate <-> NADH + H+ + Glycerone-phosphate  (cytosol)
   Genes: sik:K710_1988

7. Glycerol-3-Phosphate Dehydrogenase (Nad(P)+)-(Nadp), EC 1.1.1.94
   NADP + Glycerol-3-phosphate <-> NADPH + H+ + Glycerone-phosphate  (cytosol)
   Genes: sik:K710_1988

8. Glycerol-3-Phosphate Oxidase, EC 1.1.3.21
   O2 + Glycerol-3-phosphate -> H2O2 + Glycerone-phosphate  (cytosol)
   Genes: sik:K710_1696

9. Sn-Glycero-3-Phosphocholine Glycerophosphohydrolase, EC 3.1.4.2, 3.1.4.46
   Glycerophosphocholine + H2O -> Choline + H+ + Glycerol-3-phosphate  (cytosol)
   Genes: sik:K710_1333 or sik:K710_0696

Genes: sik:K710_1002, sik:K710_0301, sik:K710_1988, sik:K710_2196, lbj:LBJ_1632, sik:K710_1333, sik:K710_0696, sik:K710_1696